Reactions with no subsystem in Xanthomonas oryzae pv. oryzae KACC 10331 (part 1 of 2)
Subsystem of KBase model GCF_000007385.1, a genome-scale metabolic model of Xanthomonas oryzae pv. oryzae KACC 10331. It holds 197 reactions and 164 genes.

1. FACOAL160(ISO), EC 6.2.1.3
   ATP + CoA + fa6 => PPi + AMP + fa6coa  (cytosol)
   Genes: XOO_RS14150 and XOO_RS18465

2. isohexadecanoyl-1-acylglycerol-3-phosphate O-acyltransferase, EC 2.3.1.51
   fa6coa + 1-isohexadecanoyl-sn-glycerol 3-phosphate => CoA + H+ + 1,2-diisohexadecanoyl-sn-glycerol 3-phosphate  (cytosol)
   Genes: XOO_RS22210

3. isohexadecanoyl-phosphatidate cytidylyltransferase, EC 2.7.7.41
   CTP + 1,2-diisohexadecanoyl-sn-glycerol 3-phosphate <=> PPi + H+ + CDP-1,2-diisohexadecanoylglycerol  (cytosol)
   Genes: XOO_RS09620

4. isohexadecanoyl-CDPdiacylglycerol-serine O-phosphatidyltransferase, EC 2.7.8.8
   L-Serine + CDP-1,2-diisohexadecanoylglycerol => CMP + 2 H+ + Diisohexadecanoylphosphatidylserine  (cytosol)
   Genes: XOO_RS03935 and XOO_RS10850

5. isohexadecanoyl-phosphatidylserine decarboxylase, EC 4.1.1.65
   2 H+ + Diisohexadecanoylphosphatidylserine <=> CO2 + Diisohexadecanoylphosphatidylethanolamine  (cytosol)
   Genes: XOO_RS16150

6. isohexadecanoyl-CDPdiacylglycerol:sn-glycerol-3-phosphate 3-phosphatidyltransferase, EC 2.7.8.5
   Glycerol-3-phosphate + CDP-1,2-diisohexadecanoylglycerol <=> CMP + Diisohexadecanoylphosphatidylglycerophosphate  (cytosol)
   Genes: XOO_RS11275

7. isohexadecanoyl-Diacylglycerol kinase, EC 2.7.1.107
   ATP + 1,2-Diisohexadecanoyl-sn-glycerol <=> ADP + 1,2-diisohexadecanoyl-sn-glycerol 3-phosphate  (cytosol)
   Genes: XOO_RS18600

8. isohexadecanoyl-glycerol-3-phosphate O-acyltransferase, EC 2.3.1.15
   Glycerol-3-phosphate + fa6coa => CoA + 1-isohexadecanoyl-sn-glycerol 3-phosphate  (cytosol)
   Genes: XOO_RS01210

9. 14-methyl-pentadecanoyl-ACP:[acyl-carrier-protein] transferase, EC 2.3.1.0
   CoA + 2 H+ + 14-methyl-pentadecanoyl-ACP <=> fa6coa + ACP  (cytosol)
   Genes: XOO_RS04245

10. [Acyl-carrier-protein] acetyltransferase
   CoA + Myristoyl-ACP <=> Myristoyl-CoA + ACP  (cytosol)
   Genes: XOO_RS04245

11. myristoyl-glycerol-3-phosphate O-acyltransferase, EC 2.3.1.15
   Glycerol-3-phosphate + Myristoyl-CoA => CoA + 1-tetradecanoyl-sn-glycerol 3-phosphate  (cytosol)
   Genes: XOO_RS01210

12. myristoyl-1-acylglycerol-3-phosphate O-acyltransferase, EC 2.3.1.51
   H+ + Myristoyl-CoA + 1-tetradecanoyl-sn-glycerol 3-phosphate => CoA + 1,2-ditetradecanoyl-sn-glycerol 3-phosphate  (cytosol)
   Genes: XOO_RS22210

13. stearyl-ACP:[acyl-carrier-protein] transferase, EC 2.3.1.3
   CoA + H+ + Octodecanoyl-ACP <=> strcoa + ACP  (cytosol)
   Genes: XOO_RS04245

14. stearoyl-1-acylglycerol-3-phosphate O-acyltransferase, EC 2.3.1.51
   H+ + strcoa + 1-octadecanoyl-sn-glycerol 3-phosphate => CoA + 1,2-dioctadecanoyl-sn-glycerol 3-phosphate  (cytosol)
   Genes: XOO_RS22210

15. 13-methyl-tetra-decanoyl-ACP:[acyl-carrier-protein] transferase, EC 2.3.1.0
   CoA + 2 H+ + 13-methyl-tetra-decanoyl-ACP <=> fa3coa + ACP  (cytosol)
   Genes: XOO_RS04245

16. isopentadecanoyl-glycerol-3-phosphate O-acyltransferase, EC 2.3.1.15
   Glycerol-3-phosphate + fa3coa => CoA + 1-isopentadecanoyl-sn-glycerol 3-phosphate  (cytosol)
   Genes: XOO_RS01210

17. isopentadecanoyl-1-acylglycerol-3-phosphate O-acyltransferase, EC 2.3.1.51
   fa3coa + 1-isopentadecanoyl-sn-glycerol 3-phosphate => CoA + H+ + 1,2-diisopentadecanoyl-sn-glycerol 3-phosphate  (cytosol)
   Genes: XOO_RS22210

18. isopentadecanoyl-Diacylglycerol kinase, EC 2.7.1.107
   ATP + 1,2-Diisopentadecanoyl-sn-glycerol <=> ADP + 1,2-diisopentadecanoyl-sn-glycerol 3-phosphate  (cytosol)
   Genes: XOO_RS18600

19. isopentadecanoyl-phosphatidate cytidylyltransferase, EC 2.7.7.41
   CTP + 1,2-diisopentadecanoyl-sn-glycerol 3-phosphate <=> PPi + H+ + CDP-1,2-diisopentadecanoylglycerol  (cytosol)
   Genes: XOO_RS09620

20. isopentadecanoyl-CDPdiacylglycerol:sn-glycerol-3-phosphate 3-phosphatidyltransferase, EC 2.7.8.5
   Glycerol-3-phosphate + CDP-1,2-diisopentadecanoylglycerol <=> CMP + Diisopentadecanoylphosphatidylglycerophosphate  (cytosol)
   Genes: XOO_RS11275

21. isopentadecanoyl-CDPdiacylglycerol-serine O-phosphatidyltransferase, EC 2.7.8.8
   L-Serine + CDP-1,2-diisopentadecanoylglycerol => CMP + 2 H+ + Diisopentadecanoylphosphatidylserine  (cytosol)
   Genes: XOO_RS03935 and XOO_RS10850

22. isopentadecanoyl-phosphatidylserine decarboxylase, EC 4.1.1.65
   2 H+ + Diisopentadecanoylphosphatidylserine <=> CO2 + Diisopentadecanoylphosphatidylethanolamine  (cytosol)
   Genes: XOO_RS16150

23. 2-methylbutanoyl-CoA:[acyl-carrier-protein] transferase, EC 2.3.1.0
   2-Methylbutyryl-CoA + ACP <=> CoA + H+ + 2-methylbutyryl-ACP  (cytosol)
   Genes: XOO_RS04245

24. 4-methyl-3-oxo-hexanoyl-ACP:malonyl-[acyl-carrier-protein] C-acyltransferase (decarboxylating), EC 2.3.1.0
   Malonyl-acyl-carrierprotein- + 2-methylbutyryl-ACP => CO2 + ACP + 4-methyl-3-oxo-hexanoyl-ACP  (cytosol)
   Genes: XOO_RS04235 and XOO_RS12740 and XOO_RS04260

25. 2-methylpropionyl-CoA:[acyl-carrier-protein] transferase, EC 2.3.1.0
   Isobutyryl-CoA + ACP <=> CoA + H+ + isobutyryl-ACP  (cytosol)
   Genes: XOO_RS04245

26. 2-methylpropionyl-ACP:malonyl-[acyl-carrier-protein] C-acyltransferase (decarboxylating), EC 2.3.1.0
   Malonyl-acyl-carrierprotein- + isobutyryl-ACP => CO2 + ACP + 4-methyl-3-oxo-pentanoyl-ACP  (cytosol)
   Genes: XOO_RS04235 and XOO_RS12740 and XOO_RS04260

27. 14-methyl-hexa-decanoyl-ACP:[acyl-carrier-protein] transferase, EC 2.3.1.0
   CoA + 2 H+ + 14-methyl-hexa-decanoyl-ACP <=> fa12coa + ACP  (cytosol)
   Genes: XOO_RS04245

28. anteisoheptadecanoyl-1-acylglycerol-3-phosphate O-acyltransferase, EC 2.3.1.51
   fa12coa + 1-anteisoheptadecanoyl-sn-glycerol 3-phosphate => CoA + H+ + 1,2-dianteisoheptadecanoyl-sn-glycerol 3-phosphate  (cytosol)
   Genes: XOO_RS22210

29. anteisoheptadecanoyl-Diacylglycerol kinase, EC 2.7.1.107
   ATP + 1,2-Dianteisoheptadecanoyl-sn-glycerol <=> ADP + 1,2-dianteisoheptadecanoyl-sn-glycerol 3-phosphate  (cytosol)
   Genes: XOO_RS18600

30. anteisoheptadecanoyl-phosphatidate cytidylyltransferase, EC 2.7.7.41
   CTP + 1,2-dianteisoheptadecanoyl-sn-glycerol 3-phosphate <=> PPi + H+ + CDP-1,2-dianteisoheptadecanoylglycerol  (cytosol)
   Genes: XOO_RS09620

31. anteisoheptadecanoyl-CDPdiacylglycerol-serine O-phosphatidyltransferase, EC 2.7.8.8
   L-Serine + CDP-1,2-dianteisoheptadecanoylglycerol => CMP + 2 H+ + Dianteisoheptadecanoylphosphatidylserine  (cytosol)
   Genes: XOO_RS03935 and XOO_RS10850

32. anteisoheptadecanoyl-phosphatidylserine decarboxylase, EC 4.1.1.65
   2 H+ + Dianteisoheptadecanoylphosphatidylserine <=> CO2 + Dianteisoheptadecanoylphosphatidylethanolamine  (cytosol)
   Genes: XOO_RS16150

33. GramNegativeBiomass auto biomass
   35.5403 H2O + 40.1102 ATP + 0.00309647 NAD + 0.00309647 NADP + 0.00309647 CoA + 0.00309647 FAD + 0.00309647 Pyridoxal phosphate + 0.00309647 S-Adenosyl-L-methionine + 0.219088 L-Glutamate + 0.00309647 Heme + 0.00309647 Mn2+ + 0.50987 Glycine + 0.00309647 Zn2+ + 0.427934 L-Alanine + 0.135407 GTP + 0.285438 L-Lysine + 0.200831 L-Aspartate + 0.00309647 GSH + 0.00309647 Sulfate + 0.246697 L-Arginine + 0.0841036 CTP + 0.219088 L-Glutamine + 0.179456 L-Serine + 0.00309647 TPP + 0.00309647 Cu2+ + 0.127801 L-Methionine + 0.0908319 UTP + 0.00309647 Ca2+ + 0.0472019 L-Tryptophan + 0.154519 L-Phenylalanine + 0.120677 L-Tyrosine + 0.0761465 L-Cysteine + 0.00309647 Tetrahydrofolate + 0.00309647 Cl- + 0.375389 L-Leucine + 0.0116294 dATP + 0.00309647 Putrescine + 0.0792636 L-Histidine + 0.184355 L-Proline + 0.200831 L-Asparagine + 0.00309647 Co2+ + 0.352233 L-Valine + 0.211073 L-Threonine + 0.00309647 Calomide + 0.00309647 10-Formyltetrahydrofolate + 0.00309647 K+ + 0.00309647 Riboflavin + 0.0204074 dGTP + 0.00309647 Mg + 0.00309647 Spermidine + 0.241799 L-Isoleucine + 0.00309647 5-Methyltetrahydrofolate + 0.0204074 dCTP + 0.0116294 TTP + 0.00309647 Siroheme + 0.0250106 Bactoprenyl diphosphate + 0.00309647 Fe2+ + 0.00309647 fe3 + 0.00309647 ACP + 0.00309647 2-Demethylmenaquinone 8 + 0.0250106 core oligosaccharide lipid A + 0.00309647 Menaquinone 8 + 0.010648 phosphatidylethanolamine dioctadecanoyl + 0.010648 Phosphatidylglycerol dioctadecanoyl + 0.00309647 Ubiquinone-8 + 0.0250106 Peptidoglycan polymer (n subunits) + 0.010648 Diisoheptadecanoylphosphatidylethanolamine + 0.010648 Dianteisoheptadecanoylphosphatidylethanolamine + 0.010648 Diisoheptadecanoylphosphatidylglycerol + 0.010648 Dianteisoheptadecanoylphosphatidylglycerol + 0.010648 Stearoylcardiolipin (B. subtilis) + 0.010648 Isoheptadecanoylcardiolipin (B. subtilis) + 0.010648 Anteisoheptadecanoylcardiolipin (B. subtilis) + Protein biosynthesis + DNA replication + RNA transcription => 40 ADP + 39.9969 Phosphate + 0.484592 PPi + 40 H+ + 0.00309647 Dimethylbenzimidazole + 0.00309647 Cobinamide + Biomass + 0.00309647 apo-ACP + 0.0250106 Peptidoglycan polymer (n-1 subunits)  (cytosol)

34. Teichoic acid (glucose substituted) export, EC 3.6.3.40
   Prenol-45n teichoic acid-glucose substituted + Peptidoglycan polymer (n-1 subunits) <=> H+ + Undecaprenylphosphate + glycerol teichoic acid (n=45), linked, glucose substituted  (cytosol)
   Genes: XOO_RS03820

35. Teichoic acid (unsubstituted) export, EC 3.6.3.40
   Prenol-45n teichoic acid + Peptidoglycan polymer (n-1 subunits) <=> H+ + Undecaprenylphosphate + glycerol teichoic acid (n=45), linked, unsubstituted  (cytosol)
   Genes: XOO_RS03820

36. Teichoic acid (D-alanine substituted) export, EC 3.6.3.40
   Prenol-45n teichoic acid-alanine substituted + Peptidoglycan polymer (n-1 subunits) <=> H+ + Undecaprenylphosphate + glycerol teichoic acid (n=45), linked, D-ala substituted  (cytosol)
   Genes: XOO_RS03820

37. Peptidoglycan subunit synthesis
   Undecaprenyl-diphospho-N-acetylmuramoyl--N-acetylglucosamine-L-ala-D-glu-meso-2-6-diaminopimeloyl-D-ala-D-ala + Peptidoglycan polymer (n-1 subunits) <=> Bactoprenyl diphosphate + Peptidoglycan polymer (n subunits)  (cytosol)
   Genes: XOO_RS08535 and XOO_RS05600

38. anteisoheptadecanoyl-CDPdiacylglycerol:sn-glycerol-3-phosphate 3-phosphatidyltransferase, EC 2.7.8.5
   Glycerol-3-phosphate + CDP-1,2-dianteisoheptadecanoylglycerol <=> CMP + Dianteisoheptadecanoylphosphatidylglycerophosphate  (cytosol)
   Genes: XOO_RS11275

39. anteisoheptadecanoyl-Phosphatidylglycerophosphate phosphohydrolase, EC 3.1.3.27
   H2O + Dianteisoheptadecanoylphosphatidylglycerophosphate => Phosphate + H+ + Dianteisoheptadecanoylphosphatidylglycerol  (cytosol)

40. anteisoheptadecanoyl-cardiolipin synthase
   2 Dianteisoheptadecanoylphosphatidylglycerol <=> Glycerol + Anteisoheptadecanoylcardiolipin (B. subtilis)  (cytosol)
   Genes: XOO_RS00070 and XOO_RS22565

41. stearoyl-cardiolipin synthase
   2 Phosphatidylglycerol dioctadecanoyl <=> Glycerol + Stearoylcardiolipin (B. subtilis)  (cytosol)
   Genes: XOO_RS00070 and XOO_RS22565

42. isoheptadecanoyl-cardiolipin synthase
   2 Diisoheptadecanoylphosphatidylglycerol <=> Glycerol + Isoheptadecanoylcardiolipin (B. subtilis)  (cytosol)
   Genes: XOO_RS00070 and XOO_RS22565

43. myristoyl-cardiolipin synthase
   2 Phosphatidylglycerol ditetradecanoyl <=> Glycerol + Myristoylcardiolipin (B. subtilis)  (cytosol)
   Genes: XOO_RS00070 and XOO_RS22565

44. isohexadecanoyl-cardiolipin synthase
   2 Diisohexadecanoylphosphatidylglycerol <=> Glycerol + Isohexadecanoylcardiolipin (B. subtilis)  (cytosol)
   Genes: XOO_RS00070 and XOO_RS22565

45. isopentadecanoyl-cardiolipin synthase
   2 Diisopentadecanoylphosphatidylglycerol <=> Glycerol + Isopentadecanoylcardiolipin (B. subtilis)  (cytosol)
   Genes: XOO_RS00070 and XOO_RS22565

46. palmitoyl-cardiolipin synthase
   2 Phosphatidylglycerol dihexadecanoyl <=> Glycerol + Palmitoylcardiolipin (B. subtilis)  (cytosol)
   Genes: XOO_RS00070 and XOO_RS22565

47. isotetradecanoyl-cardiolipin synthase
   2 Diisotetradecanoylphosphatidylglycerol <=> Glycerol + Isotetradecanoylcardiolipin (B. subtilis)  (cytosol)
   Genes: XOO_RS00070 and XOO_RS22565

48. anteisopentadecanoyl-cardiolipin synthase
   2 Dianteisopentadecanoylphosphatidylglycerol <=> Glycerol + Anteisopentadecanoylcardiolipin (B. subtilis)  (cytosol)
   Genes: XOO_RS00070 and XOO_RS22565

49. anteisoheptadecanoyl-glycerol-3-phosphate O-acyltransferase, EC 2.3.1.15
   Glycerol-3-phosphate + fa12coa => CoA + 1-anteisoheptadecanoyl-sn-glycerol 3-phosphate  (cytosol)
   Genes: XOO_RS01210

50. 12-methyl-tetra-decanoyl-ACP:[acyl-carrier-protein] transferase, EC 2.3.1.0
   CoA + 2 H+ + 12-methyl-tetra-decanoyl-ACP <=> fa4coa + ACP  (cytosol)
   Genes: XOO_RS04245

51. anteisopentadecanoyl-glycerol-3-phosphate O-acyltransferase, EC 2.3.1.15
   Glycerol-3-phosphate + fa4coa => CoA + 1-anteisopentadecanoyl-sn-glycerol 3-phosphate  (cytosol)
   Genes: XOO_RS01210

52. anteisopentadecanoyl-1-acylglycerol-3-phosphate O-acyltransferase, EC 2.3.1.51
   fa4coa + 1-anteisopentadecanoyl-sn-glycerol 3-phosphate => CoA + H+ + 1,2-dianteisopentadecanoyl-sn-glycerol 3-phosphate  (cytosol)
   Genes: XOO_RS22210

53. anteisopentadecanoyl-phosphatidate cytidylyltransferase, EC 2.7.7.41
   CTP + 1,2-dianteisopentadecanoyl-sn-glycerol 3-phosphate <=> PPi + H+ + CDP-1,2-dianteisopentadecanoylglycerol  (cytosol)
   Genes: XOO_RS09620

54. anteisopentadecanoyl-CDPdiacylglycerol-serine O-phosphatidyltransferase, EC 2.7.8.8
   L-Serine + CDP-1,2-dianteisopentadecanoylglycerol => CMP + 2 H+ + Dianteisopentadecanoylphosphatidylserine  (cytosol)
   Genes: XOO_RS10850 and XOO_RS03935

55. anteisopentadecanoyl-phosphatidylserine decarboxylase, EC 4.1.1.65
   2 H+ + Dianteisopentadecanoylphosphatidylserine <=> CO2 + Dianteisopentadecanoylphosphatidylethanolamine  (cytosol)
   Genes: XOO_RS16150

56. anteisopentadecanoyl-CDPdiacylglycerol:sn-glycerol-3-phosphate 3-phosphatidyltransferase, EC 2.7.8.5
   Glycerol-3-phosphate + CDP-1,2-dianteisopentadecanoylglycerol <=> CMP + Dianteisopentadecanoylphosphatidylglycerophosphate  (cytosol)
   Genes: XOO_RS11275

57. anteisopentadecanoyl-Diacylglycerol kinase, EC 2.7.1.107
   ATP + 1,2-Dianteisopentadecanoyl-sn-glycerol <=> ADP + 1,2-dianteisopentadecanoyl-sn-glycerol 3-phosphate  (cytosol)
   Genes: XOO_RS18600

58. 12-methyl-tridecanoyl-ACP:[acyl-carrier-protein] transferase, EC 2.3.1.0
   CoA + 2 H+ + 12-methyl-tridecanoyl-ACP <=> fa1coa + ACP  (cytosol)
   Genes: XOO_RS04245

59. isotetradecanoyl-1-acylglycerol-3-phosphate O-acyltransferase, EC 2.3.1.51
   fa1coa + 1-isotetradecanoyl-sn-glycerol 3-phosphate => CoA + H+ + 1,2-diisotetradecanoyl-sn-glycerol 3-phosphate  (cytosol)
   Genes: XOO_RS22210

60. isotetradecanoyl-phosphatidate cytidylyltransferase, EC 2.7.7.41
   CTP + 1,2-diisotetradecanoyl-sn-glycerol 3-phosphate <=> PPi + H+ + CDP-1,2-diisotetradecanoylglycerol  (cytosol)
   Genes: XOO_RS09620

61. isotetradecanoyl-CDPdiacylglycerol-serine O-phosphatidyltransferase, EC 2.7.8.8
   L-Serine + CDP-1,2-diisotetradecanoylglycerol => CMP + 2 H+ + Diisotetradecanoylphosphatidylserine  (cytosol)
   Genes: XOO_RS10850 and XOO_RS03935

62. isotetradecanoyl-phosphatidylserine decarboxylase, EC 4.1.1.65
   2 H+ + Diisotetradecanoylphosphatidylserine <=> CO2 + Diisotetradecanoylphosphatidylethanolamine  (cytosol)
   Genes: XOO_RS16150

63. isotetradecanoyl-CDPdiacylglycerol:sn-glycerol-3-phosphate 3-phosphatidyltransferase, EC 2.7.8.5
   Glycerol-3-phosphate + CDP-1,2-diisotetradecanoylglycerol <=> CMP + Diisotetradecanoylphosphatidylglycerophosphate  (cytosol)
   Genes: XOO_RS11275

64. isotetradecanoyl-Diacylglycerol kinase, EC 2.7.1.107
   ATP + 1,2-Diisotetradecanoyl-sn-glycerol <=> ADP + 1,2-diisotetradecanoyl-sn-glycerol 3-phosphate  (cytosol)
   Genes: XOO_RS18600

65. isotetradecanoyl-glycerol-3-phosphate O-acyltransferase, EC 2.3.1.15
   Glycerol-3-phosphate + fa1coa => CoA + 1-isotetradecanoyl-sn-glycerol 3-phosphate  (cytosol)
   Genes: XOO_RS01210

66. 15-methyl-hexa-decanoyl-ACP:[acyl-carrier-protein] transferase, EC 2.3.1.0
   CoA + 2 H+ + 15-methyl-hexa-decanoyl-ACP <=> fa11coa + ACP  (cytosol)
   Genes: XOO_RS04245

67. isoheptadecanoyl-glycerol-3-phosphate O-acyltransferase, EC 2.3.1.15
   Glycerol-3-phosphate + fa11coa => CoA + 1-isoheptadecanoyl-sn-glycerol 3-phosphate  (cytosol)
   Genes: XOO_RS01210

68. isoheptadecanoyl-1-acylglycerol-3-phosphate O-acyltransferase, EC 2.3.1.51
   fa11coa + 1-isoheptadecanoyl-sn-glycerol 3-phosphate => CoA + H+ + 1,2-diisoheptadecanoyl-sn-glycerol 3-phosphate  (cytosol)
   Genes: XOO_RS22210

69. isoheptadecanoyl-Diacylglycerol kinase, EC 2.7.1.107
   ATP + 1,2-Diisoheptadecanoyl-sn-glycerol <=> ADP + 1,2-diisoheptadecanoyl-sn-glycerol 3-phosphate  (cytosol)
   Genes: XOO_RS18600

70. isoheptadecanoyl-phosphatidate cytidylyltransferase, EC 2.7.7.41
   CTP + 1,2-diisoheptadecanoyl-sn-glycerol 3-phosphate <=> PPi + H+ + CDP-1,2-diisoheptadecanoylglycerol  (cytosol)
   Genes: XOO_RS09620

71. isoheptadecanoyl-CDPdiacylglycerol-serine O-phosphatidyltransferase, EC 2.7.8.8
   L-Serine + CDP-1,2-diisoheptadecanoylglycerol => CMP + 2 H+ + Diisoheptadecanoylphosphatidylserine  (cytosol)
   Genes: XOO_RS10850 and XOO_RS03935

72. isoheptadecanoyl-phosphatidylserine decarboxylase, EC 4.1.1.65
   2 H+ + Diisoheptadecanoylphosphatidylserine <=> CO2 + Diisoheptadecanoylphosphatidylethanolamine  (cytosol)
   Genes: XOO_RS16150

73. isoheptadecanoyl-CDPdiacylglycerol:sn-glycerol-3-phosphate 3-phosphatidyltransferase, EC 2.7.8.5
   Glycerol-3-phosphate + CDP-1,2-diisoheptadecanoylglycerol <=> CMP + Diisoheptadecanoylphosphatidylglycerophosphate  (cytosol)
   Genes: XOO_RS11275

74. isoheptadecanoyl-Phosphatidylglycerophosphate phosphohydrolase, EC 3.1.3.27
   H2O + Diisoheptadecanoylphosphatidylglycerophosphate => Phosphate + H+ + Diisoheptadecanoylphosphatidylglycerol  (cytosol)

75. 3-methylbutanoyl-CoA:[acyl-carrier-protein] transferase, EC 2.3.1.0
   Isovaleryl-CoA + ACP <=> CoA + H+ + isovaleryl-ACP  (cytosol)
   Genes: XOO_RS04245

76. 3-methylbutanoyl-ACP:malonyl-[acyl-carrier-protein] C-acyltransferase (decarboxylating), EC 2.3.1.0
   Malonyl-acyl-carrierprotein- + isovaleryl-ACP => CO2 + ACP + 5-methyl-3-oxo-hexanoyl-ACP  (cytosol)
   Genes: XOO_RS04235 and XOO_RS12740 and XOO_RS04260

77. 5-methyl-3-oxo-hexanoyl-ACP:NADP+ oxidoreductase, EC 1.1.1.0
   NADPH + H+ + 5-methyl-3-oxo-hexanoyl-ACP <=> NADP + 5-methyl-3-hydroxy-hexanoyl-ACP  (cytosol)
   Genes: XOO_RS04250

78. 5-methyl-3-hydroxy-hexanoyl-ACP hydro-lyase, EC 4.2.1.0
   5-methyl-3-hydroxy-hexanoyl-ACP => H2O + 5-methyl-trans-hex-2-enoyl-ACP  (cytosol)

79. 5-methyl-trans-hex-2-enoyl-ACP:NADP+ oxidoreductase (A-specific), EC 1.3.1.0
   NADPH + H+ + 5-methyl-trans-hex-2-enoyl-ACP => NADP + 5-methyl-hexanoyl-ACP  (cytosol)

80. 5-methyl-hexanoyl-ACP:malonyl-[acyl-carrier-protein] C-acyltransferase (decarboxylating), EC 2.3.1.0
   Malonyl-acyl-carrierprotein- + 5-methyl-hexanoyl-ACP => CO2 + ACP + 7-methyl-3-oxo-octanoyl-ACP  (cytosol)
   Genes: XOO_RS04235 and XOO_RS12740 and XOO_RS04260

81. 7-methyl-3-oxo-octanoyl-ACP:NADP+ oxidoreductase, EC 1.1.1.0
   NADPH + H+ + 7-methyl-3-oxo-octanoyl-ACP <=> NADP + 7-methyl-3-hydroxy-octanoyl-ACP  (cytosol)
   Genes: XOO_RS04250

82. 7-methyl-3-hydroxy-octanoyl-ACP hydro-lyase, EC 4.2.1.0
   7-methyl-3-hydroxy-octanoyl-ACP => H2O + 7-methyl-trans-oct-2-enoyl-ACP  (cytosol)

83. 7-methyl-trans-oct-2-enoyl-ACP:NAD+ oxidoreductase (A-specific), EC 1.3.1.0
   NADH + H+ + 7-methyl-trans-oct-2-enoyl-ACP => NAD + 7-methyl-octanoyl-ACP  (cytosol)

84. 7-methyl-octanoyl-ACP:malonyl-[acyl-carrier-protein] C-acyltransferase (decarboxylating), EC 2.3.1.0
   Malonyl-acyl-carrierprotein- + 7-methyl-octanoyl-ACP => CO2 + ACP + 9-methyl-3-oxo-decanoyl-ACP  (cytosol)
   Genes: XOO_RS04235 and XOO_RS12740 and XOO_RS04260

85. 9-methyl-3-oxo-decanoyl-ACP:NADP+ oxidoreductase, EC 1.1.1.0
   NADPH + H+ + 9-methyl-3-oxo-decanoyl-ACP <=> NADP + 9-methyl-3-hydroxy-decanoyl-ACP  (cytosol)
   Genes: XOO_RS04250

86. 9-methyl-3-hydroxy-decanoyl-ACP hydro-lyase, EC 4.2.1.0
   9-methyl-3-hydroxy-decanoyl-ACP => H2O + 9-methyl-trans-dec-2-enoyl-ACP  (cytosol)

87. 9-methyl-trans-dec-2-enoyl-ACP:NAD+ oxidoreductase (A-specific), EC 1.3.1.0
   NADH + H+ + 9-methyl-trans-dec-2-enoyl-ACP => NAD + 9-methyl-decanoyl-ACP  (cytosol)

88. 9-methyl-decanoyl-ACP:malonyl-[acyl-carrier-protein] C-acyltransferase (decarboxylating), EC 2.3.1.0
   Malonyl-acyl-carrierprotein- + 9-methyl-decanoyl-ACP => CO2 + ACP + 11-methyl-3-oxo-dodecanoyl-ACP  (cytosol)
   Genes: XOO_RS04235 and XOO_RS12740 and XOO_RS04260

89. 11-methyl-3-oxo-dodecanoyl-ACP:NADP+ oxidoreductase, EC 1.1.1.0
   NADPH + H+ + 11-methyl-3-oxo-dodecanoyl-ACP <=> NADP + 11-methyl-3-hydroxy-dodecanoyl-ACP  (cytosol)
   Genes: XOO_RS04250